Ether lipid metabolism in Xanthomonas campestris pv. raphani 756C
Subsystem of Path2Models BMID000000142645, a genome-scale metabolic model of Xanthomonas campestris pv. raphani 756C. It holds 6 reactions and 3 genes.
The model assigns no subsystems; reactions are grouped by the KEGG pathway of their KEGG reaction, so a group may be only a fragment of its pathway. Arrows are two-way because the pipeline did not curate directions.

- 1-alkyl-sn-glycero-3-phosphocholine + fatty acid anion ⇌ 2-acyl-1-alkyl-sn-glycero-3-phosphocholine + H2O in the intracellular. Plasmanylcholine 2-acylhydrolase (EC 3.1.1.4), encoded by XCR_1692.
- 1-alkyl-sn-glycero-3-phosphocholine + acyl-CoA ⇌ CoA + 2-acyl-1-alkyl-sn-glycero-3-phosphocholine in the intracellular. Acyl-CoA:1-alkyl-sn-glycero-3-phosphocholine O-acyltransferase (EC 2.3.1.23, 2.3.1.63), encoded by XCR_1692.
- 1-(alk-1-enyl)-sn-glycero-3-phosphoethanolamine + fatty acid anion ⇌ 1-(alk-1-enyl)-2-acyl-sn-glycero-3-phosphoethanolamine + H2O in the intracellular. Plasmenylethanolamine 2-acylhydrolase (EC 3.1.1.4), encoded by XCR_1692.
- H(+) + phosphoethanolamine + 1-O-(alk-1-enyl)-2-O-acylglycerol ⇌ 1-(alk-1-enyl)-2-acyl-sn-glycero-3-phosphoethanolamine + H2O in the intracellular. Plasmenylethanolamine ethanolamine phosphohydrolase (EC 3.1.4.3), encoded by XCR_1142 or XCR_3364.
- CoA + 1-(alk-1-enyl)-2-acyl-sn-glycero-3-phosphoethanolamine ⇌ acyl-CoA + 1-(alk-1-enyl)-sn-glycero-3-phosphoethanolamine in the intracellular. Acyl-CoA:1-alkenylglycerophosphoethanolamine O-acyltransferase (EC 2.3.1.121), encoded by XCR_1692.
- H(+) + 1-(alk-1-enyl)-2-acyl-sn-glycero-3-phosphoethanolamine + CMP ⇌ 1-O-(alk-1-enyl)-2-O-acylglycerol + CDP-ethanolamine(1-) in the intracellular. R07384 (EC 2.7.8.1), encoded by XCR_1142 or XCR_3364.